Purine metabolism in an organism or community that the file does not name
Subsystem of model_delbrueckii (saranicolesousa/S4WC), a genome-scale metabolic model of an organism or community that the file does not name. It holds 54 reactions and 35 genes.
The model file names no subsystems; reactions are grouped by the subsystem or pathway that their identifiers have in BiGG, VMH, KEGG or MetaCyc, so a group may be only a fragment of its pathway.

reaction | equation | compartment | EC | gene rule | PMID
5-phosphoribosylamine:diphosphate phospho-D-ribosyltransferase (glutamate-amidating) (2.4.2.14) | L-glutamine zwitterion + H2O + 5-O-phosphonato-alpha-D-ribofuranosyl diphosphate(5-) -> L-glutamate + diphosphate(3-) + 5-phospho-beta-D-ribosylaminium(1-) | cytosol | 2.4.2.14 | CCE93411 | -
ATP:sulfate adenylyltransferase (2.7.7.4) | ATP(4-) + H+ + sulfate <-> 5'-adenylyl sulfate(2-) + diphosphate(3-) | cytosol | 2.7.7.4 | CCE92719 | -
ATP:adenylylsulfate 3'-phosphotransferase (2.7.1.25) | 5'-adenylyl sulfate(2-) + ATP(4-) -> ADP(3-) + H+ + 3'-phosphonato-5'-adenylyl sulfate(4-) | cytosol | 2.7.1.25 | CCE89618 | -
2'-Deoxyadenosine 5'-diphosphate:oxidized-thioredoxin 2'-oxidoreductase (1.17.4.1) | ADP(3-) + reduced thioredoxin -> dADP(3-) + H2O + oxidized thioredoxin | cytosol | 1.17.4.1 | CCE89892 or CCE94047 | -
dATP:pyruvate 2-O-phosphotransferase (2.7.1.40) | dADP(3-) + H+ + phosphonatoenolpyruvate -> dATP(4-) + pyruvate | cytosol | 2.7.1.40 | CCE94265 | -
ATP:dADP phosphotransferase (2.7.4.6) | ATP(4-) + dADP(3-) <-> ADP(3-) + dATP(4-) | cytosol | 2.7.4.6 | CCE90828 | -
ATP:adenosine 5'-phosphotransferase (2.7.1.20|2.7.1.74) | adenosine + ATP(4-) <-> ADP(3-) + AMP(2-) + H+ | cytosol | 2.7.1.20, 2.7.1.74 | CCE93931 | -
ATP:ADP phosphotransferase (2.7.4.6) | ADP(3-) [cytosol] + ATP(4-) [mitochondrion] + H+ [mitochondrion] -> ADP(3-) [mitochondrion] + ATP(4-) [cytosol] + H+ [mitochondrion] | several | 2.7.4.6 | CCE90828 | -
ATP:AMP phosphotransferase (2.7.4.3) | AMP(2-) + ATP(4-) -> 2 ADP(3-) | cytosol | 2.7.4.3 | CCE89460 or CCE90324 | -
ATP:GDP phosphotransferase (2.7.4.6) | ATP(4-) + GDP(3-) <-> ADP(3-) + GTP(4-) | cytosol | 2.7.4.6 | CCE90828 | -
ATP:dGDP phosphotransferase (2.7.4.6) | ATP(4-) + dGDP(3-) <-> ADP(3-) + dGTP(4-) | cytosol | 2.7.4.6 | CCE90828 | -
ATP:IDP phosphotransferase (2.7.4.6) | ATP(4-) + IDP(3-) <-> ADP(3-) + ITP(4-) | cytosol | 2.7.4.6 | CCE90828 | -
ADP phosphohydrolase (3.6.1.5) | ADP(3-) + H2O -> AMP(2-) + H+ + phosphate | cytosol | 3.6.1.5 | CCE94171 | -
AMP aminohydrolase (3.5.4.6|3.5.4.17) | AMP(2-) + H+ + H2O -> ammonium + IMP(2-) | cytosol | 3.5.4.6, 3.5.4.17 | CCE91753 | -
IMP:NAD+ oxidoreductase (1.1.1.205) | H2O + IMP(2-) + NAD(1-) -> H+ + NADH(2-) + 5'-xanthylate(2-) | cytosol | 1.1.1.205 | CCE92266 or CCE93041 | -
Xanthosine-5'-phosphate:ammonia ligase (AMP-forming) (6.3.5.2) | ATP(4-) + ammonium + 5'-xanthylate(2-) -> AMP(2-) + GMP(2-) + 2 H+ + diphosphate(3-) | cytosol | 6.3.5.2 | CCE90505 | -
N6-(1.2-dicarboxyethyl)AMP AMP-lyase (fumarate-forming) (4.3.2.2) | N(6)-(1,2-dicarboxylatoethyl)-AMP(4-) <-> AMP(2-) + fumarate(2-) | cytosol | 4.3.2.2 | CCE92419 | -
1-(5'-Phosphoribosyl)-5-amino-4-(N-succinocarboxamide)-imidazole AMP-lyase (4.3.2.2) | (S)-2-[5-Amino-1-(5-phospho-D-ribosyl)imidazole-4-carboxamido]succinate <-> 5-amino-1-(5-phospho-D-ribosyl)imidazole-4-carboxamide(2-) + fumarate(2-) | cytosol | 4.3.2.2 | CCE92419 | -
10-Formyltetrahydrofolate:5'-phosphoribosyl-5-amino-4-imidazolecarboxamide formyltransferase (2.1.2.3) | 10-formyltetrahydrofolate(2-) + 5-amino-1-(5-phospho-D-ribosyl)imidazole-4-carboxamide(2-) <-> 5-formamido-1-(5-phospho-D-ribosyl)imidazole-4-carboxamide(2-) + (6S)-5,6,7,8-tetrahydrofolate | cytosol | 2.1.2.3 | CCE89524 | -
IMP 1,2-hydrolase (decyclizing) (2.1.2.3|3.5.4.10) | 5-formamido-1-(5-phospho-D-ribosyl)imidazole-4-carboxamide(2-) <-> H2O + IMP(2-) | cytosol | 3.5.4.10 | CCE89524 | -
inosine 5'-monophosphate phosphohydrolase (3.1.3.5) | H2O + IMP(2-) -> inosine + phosphate | cytosol | 3.1.3.5, 3.1.3.99 | CCE89697 | -
IMP:L-aspartate ligase (GDP-forming) (6.3.4.4) | L-aspartate + GTP(4-) + IMP(2-) -> N(6)-(1,2-dicarboxylatoethyl)-AMP(4-) + GDP(3-) + 2 H+ + phosphate | cytosol | 6.3.4.4 | CCE89398 | -
2'-Deoxyguanosine 5'-diphosphate:oxidized-thioredoxin 2'-oxidoreductase (1.17.4.1) | GDP(3-) + reduced thioredoxin -> dGDP(3-) + H2O + oxidized thioredoxin | cytosol | 1.17.4.1 | CCE89892 or CCE94047 | -
dGTP:pyruvate 2-O-phosphotransferase (2.7.1.40) | dGDP(3-) + H+ + phosphonatoenolpyruvate -> dGTP(4-) + pyruvate | cytosol | 2.7.1.40 | CCE94265 | -
GDP phosphohydrolase (3.6.1.5|3.6.1.6|3.6.1.42) | dGDP(3-) + H2O -> dGMP(2-) + H+ + phosphate | cytosol | 3.6.1.5, 3.6.1.6, 3.6.1.42 | CCE91143 | -
ATP:dGMP phosphotransferase (2.7.4.8|2.7.4.12) | ATP(4-) + dGMP(2-) -> ADP(3-) + dGDP(3-) | cytosol | 2.7.4.8, 2.7.4.12 | CCE89769 | -
GTP:pyruvate 2-O-phosphotransferase (2.7.1.40) | GDP(3-) + H+ + phosphonatoenolpyruvate -> GTP(4-) + pyruvate | cytosol | 2.7.1.40 | CCE94265 | -
ATP:GMP phosphotransferase (2.7.4.8) | ATP(4-) + GMP(2-) -> ADP(3-) + GDP(3-) | cytosol | 2.7.4.8 | CCE89769 | -
Xanthosine-5'-phosphate:L-glutamine amido-ligase (AMP-forming) (6.3.5.2) | ATP(4-) + L-glutamine zwitterion + H2O + 5'-xanthylate(2-) -> AMP(2-) + L-glutamate + GMP(2-) + 2 H+ + diphosphate(3-) | cytosol | 6.3.5.2 | CCE90505 | -
ITP phosphohydrolase (3.6.1.5) | H2O + ITP(4-) -> H+ + IDP(3-) + phosphate | cytosol | 3.6.1.5 | CCE94171 | -
ATP:dAMP phosphotransferase (2.7.4.3|2.7.4.11) | ATP(4-) + dAMP(2-) -> ADP(3-) + dADP(3-) | cytosol | 2.7.4.3, 2.7.4.11 | CCE89460 or CCE90324 | -
APS:ATP adenylyltransferase (2.7.7.53) | 5'-adenylyl sulfate(2-) + ATP(4-) -> P(1),P(4)-bis(5'-adenosyl) tetraphosphate(4-) + sulfate | cytosol | 2.7.7.53 | CCE93720 | -
P1.P4-bis(5'-adenosyl)-tetraphosphate nucleotidebisphosphohydrolase (3.6.1.41) | P(1),P(4)-bis(5'-adenosyl) tetraphosphate(4-) + H2O -> 2 ADP(3-) + 2 H+ | cytosol | 3.6.1.41, 3.6.1.29 | CCE92544 | -
1-(5-phospho-D-ribosyl)-5-amino-4-imidazolecarboxylate carboxy-lyase (4.1.1.21) | 5-amino-1-(5-phosphonato-D-ribosyl)imidazol-3-ium + ATP(4-) + CO2 + H2O -> 5-amino-1-(5-phosphonato-D-ribosyl)imidazolium-4-carboxylate(2-) + ADP(3-) + 2 H+ + phosphate | cytosol | 4.1.1.21 | CCE91830 | -
phosphoribosylaminoimidazole carboxylase (4.1.1.21) | 5-amino-1-(5-phosphonato-D-ribosyl)imidazol-3-ium + CO2 <-> 5-amino-1-(5-phosphonato-D-ribosyl)imidazolium-4-carboxylate(2-) + H+ | cytosol | 4.1.1.21 | CCE91830 | -
1-(5-Phosphoribosyl)-5-amino-4-carboxyimidazole:L-aspartate ligase (ADP-forming) (6.3.2.6) | 5-amino-1-(5-phosphonato-D-ribosyl)imidazolium-4-carboxylate(2-) + L-aspartate + ATP(4-) -> (S)-2-[5-Amino-1-(5-phospho-D-ribosyl)imidazole-4-carboxamido]succinate + ADP(3-) + 2 H+ + phosphate | cytosol | 6.3.2.6 | CCE92028 | -
ATP diphosphate-lyase (cyclizing; 3'.5'-cyclic-AMP-forming) (4.6.1.1) | ATP(4-) -> 3',5'-cyclic AMP(1-) + diphosphate(3-) | cytosol | 4.6.1.1 | CCE92666 | -
adenosine 3'.5'-phosphate 5'-nucleotidohydrolase (3.1.4.17|3.1.4.53) | 3',5'-cyclic AMP(1-) + H2O -> AMP(2-) + H+ | cytosol | 3.1.4.17, 3.1.4.53 | CCE94284 | -
phosphoribosylformylglycinamidine cyclo-ligase (6.3.3.1) | ATP(4-) + 2-formamido-N(1)-(5-phospho-D-ribosyl)acetamidine -> ADP(3-) + 5-amino-1-(5-phosphonato-D-ribosyl)imidazol-3-ium + 2 H+ + phosphate | cytosol | 6.3.3.1 | CCE91502 | -
5-Phospho-D-ribosylamine:glycine ligase (ADP-forming) (6.3.4.13) | ATP(4-) + glycine zwitterion + 5-phospho-beta-D-ribosylaminium(1-) -> ADP(3-) + N(1)-(5-phospho-D-ribosyl)glycinamide(1-) + H+ + phosphate | cytosol | 6.3.4.13 | CCE91502 | -
10-formyltetrahydrofolate:5'-phosphoribosylglycinamide formyltransferase (2.1.2.2) | 10-formyltetrahydrofolate(2-) + N(1)-(5-phospho-D-ribosyl)glycinamide(1-) -> N(2)-formyl-N(1)-(5-phospho-D-ribosyl)glycinamide(2-) + H+ + (6S)-5,6,7,8-tetrahydrofolate | cytosol | 2.1.2.2 | CCE89704 | -
5'-Phosphoribosylformylglycinamide:L-glutamine amido-ligase (ADP-forming) (6.3.5.3) | ATP(4-) + N(2)-formyl-N(1)-(5-phospho-D-ribosyl)glycinamide(2-) + L-glutamine zwitterion + H2O -> ADP(3-) + 2-formamido-N(1)-(5-phospho-D-ribosyl)acetamidine + L-glutamate + phosphate | cytosol | 6.3.5.3 | CCE92410 | -
ATP:AMP phosphotransferase (2.7.4.3) | AMP(2-) + ATP(4-) -> 2 ADP(3-) | mitochondrion | 2.7.4.3 | CCE89460 or CCE90324 | -
Deoxyadenosine:orthophosphate ribosyltransferase (2.4.2.1) | 2'-deoxyadenosine + phosphate -> 2-deoxy-alpha-D-ribose 1-phosphate(2-) + adenine | cytosol | 2.4.2.1 | CCE91098 | -
AMP:diphosphate phospho-D-ribosyltransferase (2.4.2.7|2.4.2.8) | adenine + 5-O-phosphonato-alpha-D-ribofuranosyl diphosphate(5-) -> AMP(2-) + diphosphate(3-) | cytosol | 2.4.2.7, 2.4.2.8 | CCE89687 | -
guanosine:phosphate D-ribosyltransferase (2.4.2.1|2.4.2.15) | guanosine + phosphate -> guanine + alpha-D-ribose 1-phosphate(2-) | cytosol | 2.4.2.1, 2.4.2.15 | CCE91098 | -
GMP:diphosphate 5-phospho-D-ribosyltransferase (2.4.2.7|2.4.2.8|2.4.2.22) | guanine + 5-O-phosphonato-alpha-D-ribofuranosyl diphosphate(5-) -> GMP(2-) + diphosphate(3-) | cytosol | 2.4.2.7, 2.4.2.8, 2.4.2.22 | CCE89687 | -
Guanine aminohydrolase (3.5.4.3) | guanine + H2O + H+ -> ammonium + 9H-xanthine | cytosol | 3.5.4.3 | CCE92298 | -
Deoxyguanosine:orthophosphate ribosyltransferase (2.4.2.1|2.4.2.4) | 2'-deoxyguanosine + phosphate -> 2-deoxy-alpha-D-ribose 1-phosphate(2-) + guanine | cytosol | 2.4.2.1, 2.4.2.4 | CCE91098 | -
Deoxyinosine:orthophosphate ribosyltransferase (2.4.2.1|2.4.2.4) | 2'-deoxyinosine + phosphate -> hypoxanthine + 2-deoxy-alpha-D-ribose 1-phosphate(2-) | cytosol | 2.4.2.1, 2.4.2.4 | CCE91098 | -
IMP:diphosphate phospho-D-ribosyltransferase (2.4.2.8) | hypoxanthine + 5-O-phosphonato-alpha-D-ribofuranosyl diphosphate(5-) -> IMP(2-) + diphosphate(3-) | cytosol | 2.4.2.8 | CCE89687 | -
(S)-allantoin amidohydrolase (3.5.2.5) | allantoin + H2O -> allantoate + H+ | cytosol | 3.5.2.5 | CCE92025 | -
Allantoate amidinohydrolase (3.5.3.4) | allantoate + H2O -> (-)-ureidoglycolate + Urea | cytosol | 3.5.3.4 | CCE91647 | -
(S)-ureidoglycolate urea-lyase (glyoxylate-forming) (4.3.2.3) | (-)-ureidoglycolate -> glyoxylate + Urea | cytosol | 4.3.2.3 | CCE91647 | -